Folate metabolism in Clostridioides difficile QCD 97b34
Subsystem of AGORA2 Clostridioides difficile QCD 97b34, a genome-scale metabolic model of Clostridioides difficile QCD 97b34, version 2.01. It holds 29 reactions and 38 genes.

1. 4-amino-4-deoxychorismate synthase (ADCS), EC 2.6.1.85
   chorismate + L-glutamine => 4-amino-4-deoxychorismate + L-glutamate  (cytosol)
   Genes: 479833.4.986_21.peg or 479833.4.987_22.peg

2. 4-aminobenzoate synthase (ADCL), EC 4.1.3.38
   4-amino-4-deoxychorismate => 4-Aminobenzoate + H+ + Pyruvate  (cytosol)
   Genes: 479833.4.988.peg

3. dihydropteroate synthase (DHPS), EC 2.5.1.15
   2-Amino-4-hydroxy-6-hydroxymethyl-7,8-dihydropteridine + 4-Aminobenzoate => Dihydropteroate + H2O  (cytosol)
   Genes: (QAD_RS0207315 or WP_042520463.1) or WP_009889786.1

4. dihydrofolate synthase (DHFS), EC 6.3.2.12
   ATP + Dihydropteroate + L-glutamate => ADP + 7,8-Dihydrofolate + H+ + phosphate  (cytosol)
   Genes: 479833.4.2867_11_19.peg

5. dihydrofolate reductase (DHFOR2), EC 1.5.1.3
   7,8-Dihydrofolate + NADP+ <=> Folate + NADPH  (cytosol)
   Genes: QAD_RS0214395 or QAD_RS0200760 or WP_009891250.1 or KNZ77_RS16830 [WP_009891785.1] or QAD_RS02000000219380 or WP_009887849.1

6. Dihydrofolate Reductase (DHFR), EC 1.5.1.3
   7,8-Dihydrofolate + H+ + NADPH <=> NADP+ + 5,6,7,8-Tetrahydrofolate  (cytosol)
   Genes: 479833.4.2397_12.peg or 479833.4.2398_12.peg or 479833.4.480_12.peg or 479833.4.991_16.peg

7. 5-Formyltetrahydrofolate:L-glutamate N-formiminotransferase (5MTHFGLUNFT)
   5-formyltetrahydrofolate(2-) + L-glutamate <=> H+ + N-Formyl-L-glutamate + 5,6,7,8-Tetrahydrofolate  (cytosol)
   Genes: WP_009890794.1 or QAD_RS0213195

8. TetrahydrofolateL-glutamate gamma-ligase (ADP-forming) (FPGS_tm), EC 6.3.2.17
   ATP + L-glutamate + 5,6,7,8-Tetrahydrofolate => ADP + H+ + phosphate + Tetrahydrofolyl-[Glu](2)  (cytosol)
   Genes: 479833.4.2867_11_19.peg

9. Formate-Tetrahydrofolate Ligase (FTHFL), EC 6.3.2.17
   ATP + Formate + 5,6,7,8-Tetrahydrofolate => 10-Formyltetrahydrofolate + ADP + phosphate  (cytosol)
   Genes: QAD_RS0203985 or KNZ77_RS03925 [WP_009888533.1]

10. Folylpolyglutamate Synthetase (10Fthf) (FPGS7), EC 6.3.2.17
   10-Formyltetrahydrofolate + ATP + 4 L-glutamate => 10-formyltetrahydrofolate-[Glu](5) + ADP + 3 H2O + H+ + phosphate  (cytosol)
   Genes: QAD_RS0216545 and QAD_RS0216545

11. Methenyltetrahydrofolate Cyclohydrolase (MTHFC), EC 3.5.4.9
   H2O + 5,10-Methenyltetrahydrofolate <=> 10-Formyltetrahydrofolate + H+  (cytosol)
   Genes: (KNZ77_RS03925 [WP_009888533.1] or QAD_RS0203985) or (QAD_RS0203995 and QAD_RS0203995)

12. Glutamate formiminotransferase (EC 2.1.2.5) @ Glutamate formyltransferase (GLUFORT)
   5-Formiminotetrahydrofolate + L-glutamate <=> N-Formimidoyl-L-glutamate + H+ + 5,6,7,8-Tetrahydrofolate  (cytosol)
   Genes: WP_009890794.1 or QAD_RS0213195

13. Glycine Cleavage System (GLYCL), EC 2.1.2.10
   Glycine + NAD+ + 5,6,7,8-Tetrahydrofolate => CO2 + 5,10-Methylenetetrahydrofolate + NADH + Ammonium  (cytosol)
   Genes: purN [WP_003436064.1] or QAD_RS0201650

14. methylenetetrahydrofolate reductase NADPH2 (METFR), EC 1.5.1.20
   5-Methyltetrahydrofolate + NADP+ <=> 2 H+ + 5,10-Methylenetetrahydrofolate + NADPH  (cytosol)
   Genes: QAD_RS0204005 or WP_003432262.1

15. Methylenetetrahydrofolate Dehydrogenase (NADP) (MTHFD), EC 1.5.1.5
   5,10-Methylenetetrahydrofolate + NADP+ <=> 5,10-Methenyltetrahydrofolate + NADPH  (cytosol)
   Genes: QAD_RS0203995 and QAD_RS0203995

16. aminomethyltransferase (FOMETR)
   5-formyltetrahydrofolate(2-) + H+ <=> H2O + 5,10-Methenyltetrahydrofolate  (cytosol)
   Genes: purN [WP_003436064.1] or QAD_RS0201650

17. Formiminotetrahydrofolate Cyclodeaminase (Ec 4.3.1.4) (FORTHFC), EC 3.2.1.18
   5-Formiminotetrahydrofolate + 2 H+ <=> 5,10-Methenyltetrahydrofolate + Ammonium  (cytosol)
   Genes: QAD_RS0203990

18. rxn03005 (THFHL)
   N2-Formyl-N1-(5-phospho-D-ribosyl)glycinamide + 2 H+ + 5,6,7,8-Tetrahydrofolate <=> N1-(5-Phospho-D-ribosyl)glycinamide + H2O + 5,10-Methenyltetrahydrofolate  (cytosol)
   Genes: purN [WP_003436064.1] or QAD_RS0201650

19. dihydropteroate synthase (FOLD3), EC 2.5.1.15
   2-Amino-4-hydroxy-6-hydroxymethyl-7,8-dihydropteridine diphosphate + 4-Aminobenzoate => Dihydropteroate + Diphosphate  (cytosol)
   Genes: 479833.4.991_16.peg

20. Meso-diaminopimelate D-dehydrogenase (DAPMDH), EC 1.4.1.16
   meso-2,6-Diaminoheptanedioate + H2O + NADP+ <=> H+ + L-2-Amino-6-oxopimelate + NADPH + Ammonium  (cytosol)
   Genes: 479833.4.1426.peg or 479833.4.1636.peg

21. Dihydroneopterin triphosphate pyrophosphatase (DNTPPA), EC 3.6.1.-
   7,8-dihydroneopterin 3-triphosphate(4-) + H2O => Dihydroneopterin monophosphate + H+ + Diphosphate  (cytosol)

22. Dihydroneopterin monophosphate dephosphorylase (DNMPPA), EC 3.6.1.-
   Dihydroneopterin monophosphate + H2O => Dihydroneopterin + phosphate  (cytosol)

23. dihydroneopterin aldolase (DHNPA), EC 4.1.2.25
   Dihydroneopterin => 2-Amino-4-hydroxy-6-hydroxymethyl-7,8-dihydropteridine + glycolaldehyde  (cytosol)
   Genes: 479833.4.992_7.peg

24. 2-amino-4-hydroxy-6-hydroxymethyldihydropteridine diphosphokinase (HPPK), EC 2.7.6.3
   2-Amino-4-hydroxy-6-hydroxymethyl-7,8-dihydropteridine + ATP => 2-Amino-4-hydroxy-6-hydroxymethyl-7,8-dihydropteridine diphosphate + AMP + H+  (cytosol)
   Genes: 479833.4.990_1.peg or 479833.4.993.peg

25. 5-Formethyltetrahydrofolate Cyclo-Ligase (FTHFCL), EC 6.3.3.2
   5-formyltetrahydrofolate(2-) + ATP => ADP + 5,10-Methenyltetrahydrofolate + phosphate  (cytosol)
   Genes: KNZ77_RS17395 [WP_009892015.1] or QAD_RS0217410

26. GTP 7, 8-8, 9-Dihydrolase (r0120), EC 3.5.4.16
   GTP + H2O => Formamidopyrimidine nucleoside triphosphate  (cytosol)
   Genes: QAD_RS0207310 or (QAD_RS0209575 or WP_009893306.1)

27. Formamidopyrimidine Nucleoside Triphosphate 7, 8-8, 9-Dihydrolase (r0775), EC 3.5.4.16
   Formamidopyrimidine nucleoside triphosphate + H2O => 2,5-Diaminopyrimidine nucleoside triphosphate + Formate + H+  (cytosol)
   Genes: QAD_RS0207310 or (WP_009893306.1 or QAD_RS0209575)

28. GTP 7, 8-8, 9-Dihydrolase (r0777), EC 3.5.4.16
   2,5-Diaminopyrimidine nucleoside triphosphate => 2,5-Diamino-6-(5-triphosphoryl-3,4-trihydroxy-2-oxopentyl)- amino-4-oxopyrimidine  (cytosol)
   Genes: QAD_RS0207310 or (QAD_RS0209575 or WP_009893306.1)

29. 2-Amino-4-Hydroxy-6- (Erythro-1, 2, 3-Trihydroxypropyl) Dihydropteridine Triphosphate 7, 8-8, 9-Dihydrolase (r0708), EC 3.5.4.16
   7,8-dihydroneopterin 3-triphosphate(4-) + H2O => 2,5-Diamino-6-(5-triphosphoryl-3,4-trihydroxy-2-oxopentyl)- amino-4-oxopyrimidine  (cytosol)
   Genes: QAD_RS0207310 or (QAD_RS0209575 or WP_009893306.1)

Genes: WP_009890794.1, QAD_RS0213195, 479833.4.988.peg, 479833.4.986_21.peg, 479833.4.987_22.peg, 479833.4.1426.peg, 479833.4.1636.peg, QAD_RS0214395, QAD_RS0200760, WP_009891250.1, KNZ77_RS16830, QAD_RS02000000219380, WP_009887849.1, 479833.4.2397_12.peg, 479833.4.2398_12.peg, 479833.4.480_12.peg, 479833.4.991_16.peg, 479833.4.2867_11_19.peg, 479833.4.992_7.peg, QAD_RS0207315, WP_042520463.1, WP_009889786.1, purN, QAD_RS0201650, QAD_RS0203990, QAD_RS0216545, KNZ77_RS17395, QAD_RS0217410, QAD_RS0203985, KNZ77_RS03925, 479833.4.990_1.peg, 479833.4.993.peg, QAD_RS0204005, WP_003432262.1, QAD_RS0203995, QAD_RS0207310, QAD_RS0209575, WP_009893306.1